Glutathione metabolism in Corynebacterium urealyticum DSM 7111
Subsystem of 1267754.3 (emmamglass/PATHGENN), a genome-scale metabolic model of Corynebacterium urealyticum DSM 7111. It holds 4 reactions and 6 genes.
The model file names no subsystems; reactions are grouped by the subsystem or pathway that their identifiers have in BiGG, VMH, KEGG or MetaCyc, so a group may be only a fragment of its pathway.
Identifiers like cua:CU7111_1227 are KEGG genes, often of other species, which seem to stand in for this genome's matching genes.

1. Cytosol Aminopeptidase, EC 3.4.11.1, 3.4.11.2, 3.4.11.23
   R-S-Cysteinylglycine + H2O ⇌ R-S-Alanine + Glycine  (cytosol)
   Genes: cua:CU7111_1227 or cur:cu0667 or cua:CU7111_1364

2. L-cysteinylglycine dipeptidase, EC 3.4.11.1, 3.4.11.2, 3.4.11.23
   Cys-Gly + H2O ⇌ Glycine + L-Cysteine  (cytosol)
   Genes: cua:CU7111_1227 or cur:cu0667 or cua:CU7111_1364

3. Gamma-Glutamylcysteine Synthetase, EC 6.3.2.2
   ATP + L-Glutamate + L-Cysteine → gamma-Glutamylcysteine + ADP + Phosphate + H+  (cytosol)
   Genes: cur:cu1720 or rav:AAT18_12605

4. Isocitrate Dehydrogenase (Nadp+), EC 1.1.1.42
   NADP + Isocitrate → NADPH + CO2 + 2-Oxoglutarate  (cytosol)
   Genes: cur:cu0425